AGORA2 Escherichia coli KTE8: Butanoate metabolism
Organism: Escherichia coli KTE8
11 reactions and 12 genes.

1. 2-hydroxyglutarate dehydrogenase (2HYDOGDH), EC 1.1.99.2
   2-Oxoglutarate + H+ + NADH ⇌ 2-hydroxyglutarate + NAD+  (cytosol)
   Genes: WP_001298127.1

2. Acetyl-CoA:acetoacetyl-CoA transferase, reversible (ACACCTr), EC 2.8.3.8
   Acetoacetyl-CoA + Acetate ⇌ Acetoacetate + Acetyl-CoA  (cytosol)
   Genes: (WCI_RS11835 or WCI_RS14775) and (WCI_RS14775 or WCI_RS11840)
   MetaNetX MNXR340

3. (R)-3-Hydroxybutanoate:NAD+ oxidoreductase (BDH), EC 1.1.1.30
   (R)-3-hydroxybutyrate + NAD+ ⇌ Acetoacetate + H+ + NADH  (cytosol)
   Genes: WCI_RS09630
   MetaNetX MNXR943

4. Acetyl-CoA:butyrate-CoA transferase, reversible (BUTCTr), EC 2.8.3.8
   Acetate + Butanoyl-CoA ⇌ Acetyl-CoA + Butyrate  (cytosol)
   Genes: (WCI_RS14775 or WCI_RS11840) and (WCI_RS14775 or WCI_RS11835)
   MetaNetX MNXR980

5. glutaryl-CoA dehydrogenase (GLUTCOADH2), EC 1.3.8.6
   FAD + glutaryl-CoA(5-) + H+ → crotonoyl-CoA(4-) + CO2 + FADH2  (cytosol)
   MetaNetX MNXR83034

6. acyl-CoA dehydrogenase (butanoyl-CoA) (ACOAD1), EC 1.3.8.1
   crotonoyl-CoA(4-) + H+ + NADH ⇌ Butanoyl-CoA + NAD+  (cytosol)
   Genes: WCI_RS22010
   MetaNetX MNXR410

7. malate decarboxylating oxidoreductase (decarboxylating) (MALDDH), EC 1.1.1.83
   D-Malate + NAD+ → CO2 + NADH + Pyruvate  (cytosol)
   Genes: WCI_RS0124190 and WCI_RS0124190
   MetaNetX MNXR3382

8. acetoacetyl-CoA reductase reversible (PHPB2i)
   Acetoacetyl-CoA + H+ + NADPH → (S)-3-hydroxybutanoyl-CoA(4-) + NADP+  (cytosol)
   Genes: WP_000982270.1 or WP_000982270.1

9. (S)-3-Hydroxybutanoyl-coa[c] 3-epimerase (3HBCOAE), EC 5.1.2.3
   (S)-3-hydroxybutanoyl-CoA(4-) ⇌ (R)-3-hydroxybutanoyl-CoA(4-)  (cytosol)
   Genes: (WCI_RS03325 or WCI_RS11265) or (WCI_RS03325 or WCI_RS11265)
   MetaNetX MNXR6494

10. succinate-semialdehyde dehydrogenase (NAD), reversible (SSALxr), EC 1.2.1.16, 1.2.1.24
   H2O + NAD+ + Succinic semialdehyde ⇌ 2 H+ + NADH + Succinate  (cytosol)
   Genes: WCI_RS15425
   MetaNetX MNXR4909

11. succinate-semialdehyde dehydrogenase (NADP), reversible (SSALyr), EC 1.2.1.16
   H2O + NADP+ + Succinic semialdehyde ⇌ 2 H+ + NADPH + Succinate  (cytosol)
   Genes: WCI_RS10060
   MetaNetX MNXR4910

Genes: WP_001298127.1, WCI_RS03325, WCI_RS11265, WCI_RS11835, WCI_RS14775, WCI_RS11840, WCI_RS22010, WCI_RS09630, WCI_RS0124190, WP_000982270.1, WCI_RS15425, WCI_RS10060